One subsystem of Pseudomonas_SEED_model (YongNie-PKU/GSMM-models), a genome-scale metabolic model of an organism or community that the file does not name: 11 reactions and 12 genes.
The model file names no subsystems; reactions are grouped by the subsystem or pathway that their identifiers have in BiGG, VMH, KEGG or MetaCyc, so a group may be only a fragment of its pathway.

1. rxn04722, EC 4.2.1.-
   H2O + 2-Hydroxy-3-methylbenzalpyruvate <=> Pyruvate + 3-Methylsalicylaldehyde  (cytosol_0)
   Genes: ENSB:zb_LnRIfwy_NAFE

2. rxn04743, EC 4.2.1.-
   H2O + 2-Hydroxy-4-hydroxymethylbenzalpyruvate <=> Pyruvate + 4-Hydroxymethylsalicylaldehyde  (cytosol_0)
   Genes: ENSB:zb_LnRIfwy_NAFE

3. rxn04732, EC 4.2.1.-
   H2O + 2-Hydroxy-3-carboxybenzalpyruvate <=> Pyruvate + 3-Formylsalicylic acid  (cytosol_0)
   Genes: ENSB:zb_LnRIfwy_NAFE

4. rxn04744, EC 1.2.1.-
   H2O + NAD + 4-Hydroxymethylsalicylaldehyde <=> NADH + 2 H+ + 4-Hydroxymethylsalicylate  (cytosol_0)
   Genes: ENSB:U-KDKxdsEH_eWVe or ENSB:XQVTTtiPTww6kKj

5. rxn04723, EC 1.2.1.-
   H2O + NAD + 3-Methylsalicylaldehyde <=> NADH + 2 H+ + 3-Methylsalicylate  (cytosol_0)
   Genes: ENSB:U-KDKxdsEH_eWVe or ENSB:XQVTTtiPTww6kKj

6. 2 naphthylmethanol NAD plus oxidoreductase, EC 1.1.1.1
   NAD + (2-Naphthyl)methanol <=> NADH + H+ + 2-Naphthaldehyde  (cytosol_0)
   Genes: ENSB:snwDeJ5Du21QEON or ENSB:pKi5B6yEpBHtYEU or ENSB:vN6vbVxco1ChIK8 or ENSB:B1m-EoOdoK1b9IR or ENSB:yJkC6fBvkFDp3j1 or ENSB:ItLS4TGeJ140uOJ or ENSB:jxehHzwins37Xn2 or ENSB:oEhU5TJr2qUQuE9 or ENSB:gsrTBd0j5bq_4HH

7. rxn04737, EC 1.2.1.-
   H2O + NAD + 2-Naphthaldehyde <=> NADH + 2 H+ + 2-Naphthoic acid  (cytosol_0)
   Genes: ENSB:U-KDKxdsEH_eWVe or ENSB:XQVTTtiPTww6kKj

8. rxn04715, EC 4.2.1.-
   H2O + Naphthyl-2-methylene-succinyl-CoA <=> Naphthyl-2-hydroxymethyl-succinyl CoA  (cytosol_0)
   Genes: ENSB:zb_LnRIfwy_NAFE

9. salicylaldehyde:NAD+ oxidoreductase, EC 1.2.1.-, 1.2.1.65
   H2O + NAD + Salicylaldehyde <=> NADH + 2 H+ + SALC  (cytosol_0)
   Genes: ENSB:XQVTTtiPTww6kKj or ENSB:U-KDKxdsEH_eWVe

10. 1 hydroxymethylnaphthalene NAD plus oxidoreductase, EC 1.1.1.1
   NAD + 1-Naphthalenemethanol <=> NADH + H+ + 1-Naphthaldehyde  (cytosol_0)
   Genes: ENSB:vN6vbVxco1ChIK8 or ENSB:B1m-EoOdoK1b9IR or ENSB:pKi5B6yEpBHtYEU or ENSB:snwDeJ5Du21QEON or ENSB:oEhU5TJr2qUQuE9 or ENSB:jxehHzwins37Xn2 or ENSB:ItLS4TGeJ140uOJ or ENSB:yJkC6fBvkFDp3j1 or ENSB:gsrTBd0j5bq_4HH

11. rxn04727, EC 1.2.1.-
   H2O + NAD + 1-Naphthaldehyde <=> NADH + 2 H+ + 1-Naphthoic acid  (cytosol_0)
   Genes: ENSB:XQVTTtiPTww6kKj or ENSB:U-KDKxdsEH_eWVe

Subsystem: Naphthalene degradation